One subsystem of iFF708 (Sophlechim/Modelagem-in-silico-de-plataformas-microbianas-em-escala-gen-mica), a genome-scale metabolic model of Saccharomyces cerevisiae S288C: 9 reactions and 5 genes.

- homocitrate_C7H10O7 ⇌ but-1-ene-1,2,4-tricarboxylate_C7H8O6 in the mitochondrion. 2-methylcitrate dehydratase (EC 4.2.1.79), no gene assigned.
- homoisocitrate_C7H10O7 ⇌ but-1-ene-1,2,4-tricarboxylate_C7H8O6 in the mitochondrion. Homoaconitase, mitochondrial (EC 4.2.1.36), encoded by LYS4.
- homoisocitrate_C7H10O7 + NAD(+)_C21H27N7O14P2 ⇌ CO2_CO2 + NADH_C21H29N7O14P2 + 2-oxoadipate_C6H8O5 in the mitochondrion. Homoisocitrate dehydrogenase, mitochondrial (EC 1.1.1.87), encoded by LYS12.
- oxaloglutarate_C7H8O7 ⇌ CO2_CO2 + 2-oxoadipate_C6H8O5 in the mitochondrion. Non-enzymatic reaction, no gene assigned.
- L-glutamate_C5H9NO4 + 2-oxoadipate_C6H8O5 ⇌ L-2-aminoadipate_C6H11NO4 + 2-oxoglutarate_C5H6O5 in the cytosol. 2-aminoadipate transaminase (EC 2.6.1.39), no gene assigned.
- L-2-aminoadipate_C6H11NO4 + NADH_C21H29N7O14P2 + ATP_C10H16N5O13P3 → diphosphate_H4O7P2 + NAD(+)_C21H27N7O14P2 + AMP_C10H14N5O7P + L-2-aminoadipate 6-semialdehyde_C6H11NO3 in the cytosol. L-aminoadipate-semialdehyde dehydrogenase (EC 1.2.1.31), encoded by LYS2.
- NADPH_C21H30N7O17P3 + L-glutamate_C5H9NO4 + L-2-aminoadipate 6-semialdehyde_C6H11NO3 ⇌ NADP(+)_C21H28N7O17P3 + L-saccharopine_C11H20N2O6 in the cytosol. Saccharopine dehydrogenase [NADP+, L-glutamate-forming] (EC 1.5.1.10), encoded by LYS9.
- L-saccharopine_C11H20N2O6 + NAD(+)_C21H27N7O14P2 ⇌ L-lysine_C6H14N2O2 + NADH_C21H29N7O14P2 + 2-oxoglutarate_C5H6O5 in the cytosol. Saccharopine dehydrogenase [NAD+, L-lysine-forming] (EC 1.5.1.7), encoded by LYS1.
- NADPH_C21H30N7O17P3 + L-2-aminoadipate_C6H11NO4 + ATP_C10H16N5O13P3 → diphosphate_H4O7P2 + NADP(+)_C21H28N7O17P3 + AMP_C10H14N5O7P + L-2-aminoadipate 6-semialdehyde_C6H11NO3 in the cytosol. L-aminoadipate-semialdehyde dehydrogenase (EC 1.2.1.31), encoded by LYS2.

Subsystem: Lysine metabolism